1896979.0 (lanl/friendlyNets): Exchange and demand reactions
Organism: Clostridium sp. 27_14
67 reactions.

Boundary reactions, extracellular space, both ways: Pb; Cd2+; L-Glutamate; Na+; Cu2+; L-Arginine; Ornithine; Phosphate; D-Mannose; Fe2+; Co2+; Hg2+; Mg; BIOT; K+; H2O; fe3; O2; CO2.

Boundary reactions, cytosol, leaves the system: Biomass; glycogen(n-1); S-Adenosyl-4-methylthio-2-oxobutanoate.

Boundary reactions, extracellular space, enters the system: L-Lysine; Gly-Gln; NADP; Thiamin; Mn2+; Ciliatine; gly-pro-L; H+; Spermidine; Folate; Choline sulfate; Riboflavin; dATP; L-Tryptophan; AMP; Choline; Gly-Met; GSH; meso-2,6-Diaminopimelate; TTP; Zn2+; Ca2+; Putrescine; CoA; Ala-Leu; Ala-His; GTP; 8-Amino-7-oxononanoate; SALC; Heme; Uridine; L-Tyrosine; Cl-; L-Isoleucine; Deoxycytidine; L-Valine; Deoxyguanosine; gly-asn-L; S-Adenosyl-L-methionine; L-Phenylalanine; 4-Hydroxybenzoate; Cytidine; 1,2-Diacyl-sn-glycerol dioctadecanoyl; Ala-Ala.

Boundary reactions, extracellular space, leaves the system: 7-8-Diaminononanoate.